One subsystem of AGORA2 Lactobacillus paracasei subsp paracasei Lpp17, a genome-scale metabolic model of Lactobacillus paracasei subsp paracasei Lpp17, version 2.01: 66 reactions and 57 genes.
Reactions are grouped by the subsystem they have in other AGORA2 strains.

- 2,3-cyclic UMP(1-) + H2O -> 3-UMP(2-) + H+ in the cytoplasm. 2,3-Cyclic UMP 3-nucleotidohydrolase (EC 3.1.4.16), encoded by LPP17_RS06320 or WP_003565320.1. MetaNetX MNXR34.
- 2,3-Cyclic CMP + H2O -> 3-cmp + H+ in the cytoplasm. 2,3-Cyclic CMP 3-nucleotidohydrolase (EC 3.1.4.16), encoded by WP_003565320.1 or LPP17_RS06320. MetaNetX MNXR35.
- 2,3-Cyclic AMP + H2O -> 3-AMP(2-) + H+ in the cytoplasm. 2,3-Cyclic AMP 3-nucleotidohydrolase (EC 3.1.4.16), encoded by WP_003565320.1 or LPP17_RS06320. MetaNetX MNXR36.
- 2,3-Cyclic GMP + H2O -> 3-GMP + H+ in the cytoplasm. 2,3-Cyclic GMP 3-nucleotidohydrolase (EC 3.1.4.16), encoded by LPP17_RS06320 or WP_003565320.1. MetaNetX MNXR37.
- AMP + ATP <-> 2 ADP in the cytoplasm. Adenylate Kinase (EC 2.7.4.3), encoded by 1256220.3.2807_17.peg. Rhea 12976; KEGG R00127; MetaNetX MNXR95450.
- AMP + triphosphate(5-) <-> ADP + Diphosphate in the cytoplasm. adenylate kinase (Inorganic triphosphate) (EC 2.7.4.3), encoded by WP_003567523.1 or LPP17_RS00640. MetaNetX MNXR480.
- AMP + GTP <-> ADP + GDP in the cytoplasm. Adentylate Kinase (GTP) (EC 2.7.4.10, 2.7.4.4), encoded by 1256220.3.2807_17.peg. MetaNetX MNXR95452.
- ATP -> 3,5-cyclic AMP(1-) + Diphosphate in the cytoplasm. Adenylate Cyclase (EC 4.6.1.1), encoded by LPP17_RS05570 or WP_003564144.1 or LPP17_RS05570 or WP_003564144.1. Rhea 15392; KEGG R00089; MetaNetX MNXR95444.
- Adenosine + ATP -> ADP + AMP + H+ in the cytoplasm. Adenosine Kinase (EC 2.7.1.20, 2.7.1.74), encoded by WP_016385445.1 or LPP17_RS05965. Rhea 20827; KEGG R00185; MetaNetX MNXR95456.
- ADPribose + H2O -> AMP + 2 H+ + alpha-D-Ribose 5-phosphate in the cytoplasm. ADPribose Diphosphatase (EC 3.6.1.13), encoded by WP_003571499.1 or LPP17_RS10865 or WP_016385426.1 or LPP17_RS06675 or WP_003562675.1 or LPP17_RS09545 or WP_003567423.1 or WP_003568221.1 or WP_003566790.1 or WP_003568116.1 or WP_003578971.1. MetaNetX MNXR95480.
- H2O + adenosine 3,5-bismonophosphate(4-) -> AMP + phosphate in the cytoplasm. 3, 5-Bisphosphate Nucleotidase (EC 3.1.3.7, 3.1.3.97), no gene assigned. Rhea 10043; KEGG R00188; MetaNetX MNXR96321.
- ATP + Cytidine -> ADP + CMP + H+ in the cytoplasm. ATPcytidine 5-Phosphotransferase (EC 2.7.1.213, 2.7.1.48), encoded by LPP17_RS06125 or WP_003575382.1. Rhea 24677; KEGG R00513; MetaNetX MNXR97041.
- Cytidine + GTP -> CMP + GDP + H+ in the cytoplasm. cytidine kinase (GTP) (EC 2.7.1.213, 2.7.1.48), encoded by LPP17_RS06125 or WP_003575382.1. Rhea 28165; KEGG R00517; MetaNetX MNXR97042.
- ATP + CMP <-> ADP + CDP in the cytoplasm. Cytidylate Kinase (CMP) (EC 2.7.4.14, 2.7.4.25), encoded by LPP17_RS06400 or WP_003565355.1. Rhea 11603; KEGG R00512; MetaNetX MNXR97047.
- AMP + CTP <-> ADP + CDP in the cytoplasm. adenylate kinase (CTP), encoded by 1256220.3.2807_17.peg.
- ATP + CDP <-> ADP + CTP in the cytoplasm. Nucleoside-Diphosphate Kinase (ATP:CDP) (EC 2.7.4.6), encoded by LPP17_RS07705 or WP_003563911.1. Rhea 25240; KEGG R00570; MetaNetX MNXR101936.
- CTP + Reduced thioredoxin -> dCTP + H2O + Oxidized thioredoxin in the cytoplasm. ribonucleoside-triphosphate reductase (CTP) (EC 1.17.4.2), encoded by LPP17_RS03350. KEGG R02022; MetaNetX MNXR104076.
- AMP + dCTP <-> ADP + dCDP in the cytoplasm. adenylate kinase (dCTP), encoded by 1256220.3.2807_17.peg.
- ATP + dCMP <-> ADP + dCDP in the cytoplasm. Cytidylate Kinase (dCMP) (EC 2.7.4.13, 2.7.4.14, 2.7.4.25), encoded by WP_003565355.1 or LPP17_RS06400. Rhea 25097; KEGG R01665; MetaNetX MNXR97053.
- ATP + dCDP <-> ADP + dCTP in the cytoplasm. Nucleoside-Diphosphate Kinase (ATP:dCDP) (EC 2.7.4.6), encoded by LPP17_RS07705 or WP_003563911.1. Rhea 27681; KEGG R02326; MetaNetX MNXR101939.
- CDP + Reduced thioredoxin -> dCDP + H2O + Oxidized thioredoxin in the cytoplasm. Ribonucleoside-Diphosphate Reductase (CDP) (EC 1.17.4.1), encoded by LPP17_RS07105 and LPP17_RS07750 and LPP17_RS07100. KEGG R02024; MetaNetX MNXR104064.
- 2-deoxyadenosine + H2O + H+ -> Deoxyinosine + Ammonium in the cytoplasm. Deoxyadenosine Deaminase (EC 3.5.4.4), encoded by WP_016385634.1 or LPP17_RS01885. Rhea 28193; KEGG R02556; MetaNetX MNXR97076.
- ATP + 2-deoxyadenosine -> ADP + dAMP(2-) + H+ in the cytoplasm. Deoxyadenosine Kinase (EC 2.7.1.145, 2.7.1.74, 2.7.1.76), encoded by LPP17_RS03875 and LPP17_RS03875. Rhea 23455; KEGG R02089; MetaNetX MNXR97079.
- ATP + dAMP(2-) <-> ADP + dADP in the cytoplasm. ATP:AMP Phosphotransferase Ec:2.7.4.11, encoded by LPP17_RS00640 or WP_003567523.1. MetaNetX MNXR68634.
- AMP + dATP <-> ADP + dADP in the cytoplasm. adenylate kinase (dATP), encoded by 1256220.3.2807_17.peg.
- dATP + GMP <-> dADP + GDP in the cytoplasm. guanylate kinase (GMPdATP) (EC 2.7.4.8), encoded by LPP17_RS03475 or WP_003566581.1 or WP_003564691.1 or LPP17_RS08530. MetaNetX MNXR69139.
- ATP + dADP <-> ADP + dATP in the cytoplasm. Nucleoside-Diphosphate Kinase (ATP:dADP) (EC 2.7.4.6), encoded by LPP17_RS07705 or WP_003563911.1. Rhea 27677; KEGG R01137; MetaNetX MNXR101940.
- ATP + Deoxyuridine -> ADP + dUMP + H+ in the cytoplasm. Deoxyuridine Kinase (ATP:Deoxyuridine) (EC 2.7.1.145, 2.7.1.21), encoded by WP_003569954.1 or LPP17_RS11125. Rhea 28209; KEGG R02099; MetaNetX MNXR97817.
- dUMP + 5,10-Methylenetetrahydrofolate -> 7,8-Dihydrofolate + dTMP in the cytoplasm. Thymidylate Synthase (EC 2.1.1.45), encoded by 1256220.3.1476_20.peg. KEGG R02101; MetaNetX MNXR104889.
- ATP + dTMP -> ADP + dTDP in the cytoplasm. DTMP Kinase (EC 2.7.4.12, 2.7.4.13, 2.7.4.9), encoded by LPP17_RS01640 or WP_016385650.1. Rhea 13520; KEGG R02094; MetaNetX MNXR97804.
- AMP + dTTP <-> ADP + dTDP in the cytoplasm. adenylate kinase (dTTP), encoded by 1256220.3.2807_17.peg.
- ATP + dTDP <-> ADP + dTTP in the cytoplasm. Nucleoside-Diphosphate Kinase (ATP:dTDP) (EC 2.7.4.6), encoded by LPP17_RS07705 or WP_003563911.1. Rhea 27685; KEGG R02093; MetaNetX MNXR101937.
- ATP + dUMP <-> ADP + dUDP in the cytoplasm. ATP:dUMP Phosphotransferase (EC 3.2.1.18), encoded by LPP17_RS08530 or WP_003566581.1 or LPP17_RS03475 or WP_003564691.1 or WP_016385650.1. MetaNetX MNXR70065.
- AMP + dUTP <-> ADP + dUDP in the cytoplasm. adenylate kinase (dUTP), encoded by 1256220.3.2807_17.peg.
- ATP + dUDP <-> ADP + dUTP in the cytoplasm. Nucleoside-Diphosphate Kinase (ATP:dUDP) (EC 2.7.4.6), encoded by LPP17_RS07705 or WP_003563911.1. Rhea 28585; KEGG R02331; MetaNetX MNXR101938.
- Deoxyuridine + phosphate <-> 2-Deoxy-D-ribose 1-phosphate + uracil in the cytoplasm. Deoxyuridine Phosphorylase (EC 2.4.2.1, 2.4.2.2, 2.4.2.3, 2.4.2.4), encoded by LPP17_RS12715 or LPP17_RS01890 or WP_032798899.1 or WP_003563103.1. Rhea 22827; KEGG R02484; MetaNetX MNXR97818.
- H2O + Inosine -> Hypoxanthine + D-ribose in the cytoplasm. Inosine hydrolase (EC 3.2.2.8), encoded by WP_003565891.1. MetaNetX MNXR69281.
- ATP + GDP <-> ADP + GTP in the cytoplasm. Nucleoside-Diphosphate Kinase (ATP:GDP) (EC 2.7.4.6), encoded by LPP17_RS07705 or WP_003563911.1. Rhea 27689; KEGG R00330; MetaNetX MNXR96119.
- ATP + dIDP <-> ADP + dITP(4-) in the cytoplasm. Nucleoside-Diphosphate Kinase (ATP:DIDP) (EC 2.7.4.6), encoded by WP_003563911.1. Rhea 30942; KEGG R03530; MetaNetX MNXR101934.
- ATP + UDP <-> ADP + UTP in the cytoplasm. Nucleoside-Diphosphate Kinase (ATP:UDP) (EC 2.7.4.6), encoded by 1256220.3.1192_16.peg. Rhea 25101; KEGG R00156; MetaNetX MNXR101935.
- ATP + Ammonium + UTP -> ADP + CTP + 2 H+ + phosphate in the cytoplasm. CTP Synthase (NH3) (EC 6.3.4.2), encoded by LPP17_RS06195 or LPP17_RS04100 or WP_003568202.1. Rhea 16600; KEGG R00571; MetaNetX MNXR96944.
- Cytidine + UTP -> CMP + H+ + UDP in the cytoplasm. UTPcytidine 5-phosphotransferase (EC 2.7.1.48), encoded by LPP17_RS06125 or WP_003575382.1. MetaNetX MNXR73672.
- Reduced thioredoxin + UTP -> dUTP + H2O + Oxidized thioredoxin in the cytoplasm. ribonucleoside-triphosphate reductase (UTP) (EC 1.17.4.2), encoded by LPP17_RS03350. KEGG R02023; MetaNetX MNXR104079.
- AMP + UTP <-> ADP + UDP in the cytoplasm. Uridine triphosphate:AMP phosphotransferase (EC 2.7.4.10), encoded by 1256220.3.2807_17.peg. MetaNetX MNXR73615.
- ATP + Nucleoside phosphate <-> ADP + Nucleoside diphosphate in the cytoplasm. ATP:nucleoside-phosphate phosphotransferase, encoded by WP_003564691.1 or WP_003566581.1 or LPP17_RS03475 or LPP17_RS08530.
- Adenosine + phosphate <-> Adenine + alpha-D-Ribose 1-phosphate in the cytoplasm. Purine-Nucleoside Phosphorylase (Adenosine) (EC 2.4.2.1), encoded by LPP17_RS12715 or WP_003563103.1. Rhea 27645; KEGG R01561; MetaNetX MNXR103343.
- phosphate + xanthosine <-> alpha-D-Ribose 1-phosphate + Xanthine in the cytoplasm. Purine-Nucleoside Phosphorylase (Xanthosine) (EC 2.4.2.-, 2.4.2.1), encoded by LPP17_RS12715 or WP_003563103.1. Rhea 27641; KEGG R02297; MetaNetX MNXR103349.
- ADP + Reduced thioredoxin -> dADP + H2O + Oxidized thioredoxin in the cytoplasm. Ribonucleoside-Diphosphate Reductase (ADP) (EC 1.17.4.1), encoded by LPP17_RS07100 and LPP17_RS07105 and LPP17_RS07750. KEGG R02017; MetaNetX MNXR104060.
- GDP + Reduced thioredoxin -> dGDP + H2O + Oxidized thioredoxin in the cytoplasm. Ribonucleoside-Diphosphate Reductase (GDP) (EC 1.17.4.1), encoded by LPP17_RS07100 and LPP17_RS07105 and LPP17_RS07750. KEGG R02019; MetaNetX MNXR104062.
- AMP + dGTP <-> ADP + dGDP in the cytoplasm. adenylate kinase (dGTP), encoded by 1256220.3.2807_17.peg.
- ATP + dGMP <-> ADP + dGDP in the cytoplasm. Deoxyguanylate Kinase (dGMP:ATP) (EC 2.7.4.12, 2.7.4.13, 2.7.4.8), encoded by LPP17_RS08530 or WP_003564691.1 or LPP17_RS03475 or WP_003566581.1 or LPP17_RS08530 or WP_003564691.1 or LPP17_RS03475 or WP_003566581.1. Rhea 12700; KEGG R02090; MetaNetX MNXR97320.
- ATP + dGDP <-> ADP + dGTP in the cytoplasm. Nucleoside-Diphosphate Kinase (ATP:dGDP) (EC 2.7.4.6), encoded by LPP17_RS07705 or WP_003563911.1. Rhea 27693; KEGG R01857; MetaNetX MNXR96118.
- Reduced thioredoxin + UDP -> dUDP + H2O + Oxidized thioredoxin in the cytoplasm. Ribonucleoside-Diphosphate Reductase (UDP) (EC 1.17.4.1), encoded by LPP17_RS07100 and LPP17_RS07750 and LPP17_RS07105. KEGG R02018; MetaNetX MNXR104066.
- ATP + Reduced thioredoxin -> dATP + H2O + Oxidized thioredoxin in the cytoplasm. ribonucleoside-triphosphate reductase (ATP) (EC 1.17.4.2), encoded by LPP17_RS03350. KEGG R02014; MetaNetX MNXR104070.
- GTP + Reduced thioredoxin -> dGTP + H2O + Oxidized thioredoxin in the cytoplasm. ribonucleoside-triphosphate reductase (GTP) (EC 1.17.4.2), encoded by LPP17_RS03350. KEGG R02020; MetaNetX MNXR104073.
- ATP + Thymidine -> ADP + dTMP + H+ in the cytoplasm. Thymidine Kinase (ATP:Thymidine) (EC 2.7.1.145, 2.7.1.21), encoded by WP_003569954.1 or LPP17_RS11125. KEGG R01567; MetaNetX MNXR104885.
- ATP + UMP <-> ADP + UDP in the cytoplasm. UMP Kinase (EC 2.7.4.14, 2.7.4.22, 2.7.4.4), encoded by LPP17_RS00640 or WP_003567523.1 or LPP17_RS08530 or WP_003566581.1 or LPP17_RS03475 or WP_003564691.1. KEGG R00158; MetaNetX MNXR105118.
- ATP + Deoxyguanosine -> ADP + dGMP + H+ in the cytoplasm. ATP:Deoxyguanosine 5-Phosphotransferase (EC 2.7.1.113), encoded by (LPP17_RS03875 and LPP17_RS03875) or LPP17_RS03875. MetaNetX MNXR1527.
- Guanosine + H2O + H+ <-> Ammonium + xanthosine in the cytoplasm. Guanosine Aminohydrolase (EC 3.5.4.15), encoded by WP_003565465.1 or LPP17_RS06630. KEGG R02145; MetaNetX MNXR105466.
- L-aspartate + GTP + IMP -> N6-(1,2-Dicarboxyethyl)-AMP + GDP + 2 H+ + phosphate in the cytoplasm. Adenylosuccinate Synthase (EC 6.3.4.4), encoded by 1256220.3.2201.peg. Rhea 15756; KEGG R01135; MetaNetX MNXR95495.
- Cytidine + ITP(3-) -> CMP + H+ + IDP(3-) in the cytoplasm. ITPcytidine 5-phosphotransferase (EC 2.7.4.14), encoded by LPP17_RS06400 or WP_003565355.1. MetaNetX MNXR73711.
- ATP + IDP(3-) <-> ADP + ITP(3-) in the cytoplasm. Nucleoside-Diphosphate Kinase (ATP:IDP) (EC 2.7.4.6), encoded by LPP17_RS07705 or WP_003563911.1. Rhea 30350; KEGG R00722; MetaNetX MNXR101941.
- ATP + GMP <-> ADP + GDP in the cytoplasm. Guanylate Kinase (GMP:ATP) (EC 2.7.4.8), encoded by LPP17_RS08530 or LPP17_RS03475 or WP_003566581.1 or WP_003564691.1 or WP_003564691.1 or WP_003566581.1 or LPP17_RS03475 or LPP17_RS08530. Rhea 20783; KEGG R00332; MetaNetX MNXR100144.
- GMP + 2 H+ + NADPH -> IMP + NADP+ + Ammonium in the cytoplasm. GMP Reductase (EC 1.7.1.7), encoded by 1256220.3.1667.peg. Rhea 17188; KEGG R01134; MetaNetX MNXR100382.
- H2O + IMP + NAD+ -> H+ + NADH + Xanthosine 5-phosphate in the cytoplasm. IMP Dehydrogenase (EC 1.1.1.205), encoded by 1256220.3.850_19.peg. Rhea 11711; KEGG R01130; MetaNetX MNXR100830.
- ATP + L-glutamine + H2O + Xanthosine 5-phosphate -> AMP + L-glutamate + GMP + 2 H+ + Diphosphate in the cytoplasm. GMP Synthase (EC 6.3.5.2), encoded by 1256220.3.510_17.peg. Rhea 11683; KEGG R01231; MetaNetX MNXR100384.

Subsystem: Nucleotide interconversion